Pathway: Lipoic acid metabolism - Streptococcus pneumoniae JJA (serotype 14)
KEGG pathway sjj00785
Organism: Streptococcus pneumoniae JJA (serotype 14) (Prokaryotes > Bacteria > Bacilli > Streptococcus)
Projected from a reference pathway through KEGG orthologs, so not all of it need apply to this organism.
Class: Metabolism > Metabolism of cofactors and vitamins

Pyruvate oxidation, pyruvate => acetyl-CoA (module M00307, complete in this genome):
Step 1: Pyruvate + Thiamin diphosphate => 2-(alpha-Hydroxyethyl)thiamine diphosphate. Pyruvate + Thiamin diphosphate <=> 2-(alpha-Hydroxyethyl)thiamine diphosphate + CO2 (R00014, EC 1.2.4.1). Catalysed by pyruvate dehydrogenase E1 component subunit alpha: SPJ_1083; pyruvate dehydrogenase E1 component subunit beta: SPJ_1082.
Step 2: 2-(alpha-Hydroxyethyl)thiamine diphosphate + Enzyme N6-(lipoyl)lysine <=> [Dihydrolipoyllysine-residue acetyltransferase] S-acetyldihydrolipoyllysine + Thiamin diphosphate (R03270, EC 1.2.4.1). Catalysed by pyruvate dehydrogenase E1 component subunit alpha: SPJ_1083; pyruvate dehydrogenase E1 component subunit beta: SPJ_1082.
Step 3: [Dihydrolipoyllysine-residue acetyltransferase] S-acetyldihydrolipoyllysine => Acetyl-CoA + Enzyme N6-(dihydrolipoyl)lysine. Acetyl-CoA + Enzyme N6-(dihydrolipoyl)lysine <=> CoA + [Dihydrolipoyllysine-residue acetyltransferase] S-acetyldihydrolipoyllysine (R02569, EC 2.3.1.12). Catalysed by pyruvate dehydrogenase E2 component (dihydrolipoyllysine-residue acetyltransferase): SPJ_1081.
* Alternative to steps 1-3: Pyruvate => Acetyl-CoA. Pyruvate + CoA + NAD+ <=> Acetyl-CoA + CO2 + NADH + H+ (R00209, EC 1.2.1.104). Catalysed by pyruvate dehydrogenase E1 component subunit alpha: SPJ_1083; pyruvate dehydrogenase E1 component subunit beta: SPJ_1082; dihydrolipoyl dehydrogenase: lpdA (SPJ_1080); pyruvate dehydrogenase E2 component (dihydrolipoyllysine-residue acetyltransferase): SPJ_1081.
Step 4: Enzyme N6-(dihydrolipoyl)lysine <=> Enzyme N6-(lipoyl)lysine. Enzyme N6-(dihydrolipoyl)lysine + NAD+ <=> Enzyme N6-(lipoyl)lysine + NADH + H+ (R07618, EC 1.8.1.4). Catalysed by dihydrolipoyl dehydrogenase: lpdA.

Further reactions:
* Dihydrolipoylprotein <=> Lipoylprotein. Dihydrolipoylprotein + NAD+ <=> Lipoylprotein + NADH + H+ (R03815, EC 1.8.1.4). Catalysed by dihydrolipoyl dehydrogenase: lpdA.
* (R)-Lipoate => Lipoyl-AMP. ATP + (R)-Lipoate <=> Diphosphate + Lipoyl-AMP (R07770, EC 6.3.1.20). Catalysed by lipoate---protein ligase: SPJ_1079.
* Octanoic acid => [Lipoyl-carrier protein E2]-N6-octanoyl-L-lysine. ATP + Octanoic acid + Lipoyl-carrier protein E2 <=> [Lipoyl-carrier protein E2]-N6-octanoyl-L-lysine + AMP + Diphosphate (R12429, EC 6.3.1.20). Catalysed by lipoate---protein ligase: SPJ_1079.
* (R)-Lipoate => Lipoylprotein. ATP + (R)-Lipoate + Glycine cleavage system H <=> Lipoylprotein + AMP + Diphosphate (R12433, EC 6.3.1.20). Catalysed by lipoate---protein ligase: SPJ_1079.
* Dihydrolipoate => Dihydrolipoyl-AMP. ATP + Dihydrolipoate <=> Dihydrolipoyl-AMP + Diphosphate (R12434). Catalysed by lipoate---protein ligase: SPJ_1079.
* (R)-Lipoate => Enzyme N6-(lipoyl)lysine. ATP + (R)-Lipoate + Lipoyl-carrier protein E2 <=> Enzyme N6-(lipoyl)lysine + AMP + Diphosphate (R12449, EC 6.3.1.20). Catalysed by lipoate---protein ligase: SPJ_1079.

Modules complete in this genome:
* Pyruvate oxidation, pyruvate => acetyl-CoA (M00307)
